Pathway: Peptidoglycan biosynthesis - Candidatus Pantoea carbekii
KEGG pathway hhs00550
Organism: Candidatus Pantoea carbekii (Prokaryotes > Bacteria > Enterobacteria > Pantoea)
The steps and any description are KEGG's general ones. This genome's genes are matched to them by orthology.
Class: Metabolism > Glycan biosynthesis and metabolism

Reactions
- UDP-N-acetyl-alpha-D-glucosamine => UDP-N-acetyl-3-(1-carboxyvinyl)-D-glucosamine. Phosphoenolpyruvate + UDP-N-acetyl-alpha-D-glucosamine <=> UDP-N-acetyl-3-(1-carboxyvinyl)-D-glucosamine + Orthophosphate (R00660, EC 2.5.1.7). Catalysed by UDP-N-acetylglucosamine 1-carboxyvinyltransferase: HHS_03620.
- UDP-N-acetyl-3-(1-carboxyvinyl)-D-glucosamine => UDP-N-acetylmuramate. UDP-N-acetylmuramate + NAD+ <=> UDP-N-acetyl-3-(1-carboxyvinyl)-D-glucosamine + NADH + H+ (R03191, EC 1.3.1.98). Catalysed by UDP-N-acetylmuramate dehydrogenase: murB (HHS_00510).
- UDP-N-acetylmuramate => UDP-N-acetylmuramoyl-L-alanine. ATP + UDP-N-acetylmuramate + L-Alanine <=> ADP + Orthophosphate + UDP-N-acetylmuramoyl-L-alanine (R03193, EC 6.3.2.8). Catalysed by UDP-N-acetylmuramate--alanine ligase: murC (HHS_04750).
- UDP-N-acetylmuramoyl-L-alanine => UDP-N-acetylmuramoyl-L-alanyl-D-glutamate. ATP + UDP-N-acetylmuramoyl-L-alanine + D-Glutamate <=> ADP + Orthophosphate + UDP-N-acetylmuramoyl-L-alanyl-D-glutamate (R02783, EC 6.3.2.9). Catalysed by UDP-N-acetylmuramoylalanine--D-glutamate ligase: murD (HHS_04780).
- UDP-N-acetylmuramoyl-L-alanyl-gamma-D-glutamyl-L-lysine + D-Alanyl-D-alanine => UDPMurNAc(oyl-L-Ala-D-gamma-Glu-L-Lys-D-Ala-D-Ala). ATP + UDP-N-acetylmuramoyl-L-alanyl-gamma-D-glutamyl-L-lysine + D-Alanyl-D-alanine <=> ADP + Orthophosphate + UDPMurNAc(oyl-L-Ala-D-gamma-Glu-L-Lys-D-Ala-D-Ala) (R04573, EC 6.3.2.10). Catalysed by UDP-N-acetylmuramoyl-tripeptide--D-alanyl-D-alanine ligase: HHS_04800.
- UDPMurNAc(oyl-L-Ala-D-gamma-Glu-L-Lys-D-Ala-D-Ala) + di-trans,poly-cis-Undecaprenyl phosphate => MurAc(oyl-L-Ala-D-gamma-Glu-L-Lys-D-Ala-D-Ala)-diphospho-undecaprenol. UDPMurNAc(oyl-L-Ala-D-gamma-Glu-L-Lys-D-Ala-D-Ala) + di-trans,poly-cis-Undecaprenyl phosphate <=> UMP + MurAc(oyl-L-Ala-D-gamma-Glu-L-Lys-D-Ala-D-Ala)-diphospho-undecaprenol (R05629, EC 2.7.8.13). Catalysed by phospho-N-acetylmuramoyl-pentapeptide-transferase: mraY (HHS_04790).
- MurAc(oyl-L-Ala-D-gamma-Glu-L-Lys-D-Ala-D-Ala)-diphospho-undecaprenol => Undecaprenyl-diphospho-N-acetylmuramoyl-(N-acetylglucosamine)-L-alanyl-gamma-D-glutamyl-L-lysyl-D-alanyl-D-alanine. MurAc(oyl-L-Ala-D-gamma-Glu-L-Lys-D-Ala-D-Ala)-diphospho-undecaprenol + UDP-N-acetyl-alpha-D-glucosamine <=> Undecaprenyl-diphospho-N-acetylmuramoyl-(N-acetylglucosamine)-L-alanyl-gamma-D-glutamyl-L-lysyl-D-alanyl-D-alanine + UDP (R05662, EC 2.4.1.227). Catalysed by UDP-N-acetylglucosamine--N-acetylmuramyl-(pentapeptide) pyrophosphoryl-undecaprenol N-acetylglucosamine transferase: murG (HHS_04760).
- UDP-N-acetylmuramoyl-L-alanyl-D-glutamate => UDP-N-acetylmuramoyl-L-alanyl-gamma-D-glutamyl-meso-2,6-diaminopimelate. ATP + UDP-N-acetylmuramoyl-L-alanyl-D-glutamate + meso-2,6-Diaminoheptanedioate <=> ADP + Orthophosphate + UDP-N-acetylmuramoyl-L-alanyl-gamma-D-glutamyl-meso-2,6-diaminopimelate (R02788, EC 6.3.2.13). Catalysed by UDP-N-acetylmuramoyl-L-alanyl-D-glutamate--2,6-diaminopimelate ligase: murE (HHS_04810).
- UDP-N-acetylmuramoyl-L-alanyl-gamma-D-glutamyl-meso-2,6-diaminopimelate + D-Alanyl-D-alanine => UDP-N-acetylmuramoyl-L-alanyl-D-glutamyl-6-carboxy-L-lysyl-D-alanyl-D-alanine. ATP + UDP-N-acetylmuramoyl-L-alanyl-gamma-D-glutamyl-meso-2,6-diaminopimelate + D-Alanyl-D-alanine <=> ADP + Orthophosphate + UDP-N-acetylmuramoyl-L-alanyl-D-glutamyl-6-carboxy-L-lysyl-D-alanyl-D-alanine (R04617, EC 6.3.2.10). Catalysed by UDP-N-acetylmuramoyl-tripeptide--D-alanyl-D-alanine ligase: HHS_04800.
- UDP-N-acetylmuramoyl-L-alanyl-D-glutamyl-6-carboxy-L-lysyl-D-alanyl-D-alanine + di-trans,poly-cis-Undecaprenyl phosphate => Undecaprenyl-diphospho-N-acetylmuramoyl-L-alanyl-D-glutamyl-meso-2,6-diaminopimeloyl-D-alanyl-D-alanine. UDP-N-acetylmuramoyl-L-alanyl-D-glutamyl-6-carboxy-L-lysyl-D-alanyl-D-alanine + di-trans,poly-cis-Undecaprenyl phosphate <=> UMP + Undecaprenyl-diphospho-N-acetylmuramoyl-L-alanyl-D-glutamyl-meso-2,6-diaminopimeloyl-D-alanyl-D-alanine (R05630, EC 2.7.8.13). Catalysed by phospho-N-acetylmuramoyl-pentapeptide-transferase: mraY.
- Undecaprenyl-diphospho-N-acetylmuramoyl-L-alanyl-D-glutamyl-meso-2,6-diaminopimeloyl-D-alanyl-D-alanine => Undecaprenyl-diphospho-N-acetylmuramoyl-(N-acetylglucosamine)-L-alanyl-D-glutamyl-meso-2,6-diaminopimeloyl-D-alanyl-D-alanine. Undecaprenyl-diphospho-N-acetylmuramoyl-L-alanyl-D-glutamyl-meso-2,6-diaminopimeloyl-D-alanyl-D-alanine + UDP-N-acetyl-alpha-D-glucosamine <=> Undecaprenyl-diphospho-N-acetylmuramoyl-(N-acetylglucosamine)-L-alanyl-D-glutamyl-meso-2,6-diaminopimeloyl-D-alanyl-D-alanine + UDP (R05032, EC 2.4.1.227). Catalysed by UDP-N-acetylglucosamine--N-acetylmuramyl-(pentapeptide) pyrophosphoryl-undecaprenol N-acetylglucosamine transferase: murG.
- UDP-N-acetyl-3-(1-carboxyvinyl)-D-glucosamine => UDP-N-acetylmuramate. UDP-N-acetylmuramate + NADP+ <=> UDP-N-acetyl-3-(1-carboxyvinyl)-D-glucosamine + NADPH + H+ (R03192, EC 1.3.1.98). Catalysed by UDP-N-acetylmuramate dehydrogenase: murB.
- D-Alanine <=> D-Alanyl-D-alanine. ATP + 2 D-Alanine <=> ADP + Orthophosphate + D-Alanyl-D-alanine (R01150, EC 6.3.2.4). Catalysed by D-alanine-D-alanine ligase: HHS_02990.
- trans,trans-Farnesyl diphosphate => di-trans,poly-cis-Undecaprenyl diphosphate. trans,trans-Farnesyl diphosphate + 8 Isopentenyl diphosphate <=> di-trans,poly-cis-Undecaprenyl diphosphate + 8 Diphosphate (R06447, EC 2.5.1.31). Catalysed by undecaprenyl diphosphate synthase: uppS (HHS_04450).

Other genes on the map
- mrcB (HHS_04540): MrcB protein [K05365; EC 2.4.99.28, 3.4.16.4]
- ftsW (HHS_04770): FtsW protein [K03588; EC 2.4.99.28]
- mrdB (HHS_07740): cell wall shape-determining protein [K05837; EC 2.4.99.28]
- mrdA (HHS_07720): MrdA protein [K05515; EC 3.4.16.4]
- ftsI (HHS_04820): FtsI protein [K03587; EC 3.4.16.4]
- dacA (HHS_07750): DacA protein [K07258; EC 3.4.16.4]
